Naphthalene degradation in Lactobacillus crispatus DSM 20584 = JCM 1185 = ATCC 33820
Subsystem of Lactobacillus crispatus DSM 20584 = JCM 1185 (Tjmoutinho/Lactobacillus), a genome-scale metabolic model of Lactobacillus crispatus DSM 20584 = JCM 1185 = ATCC 33820. It holds 7 reactions and 3 genes.
The model file names no subsystems; reactions are grouped by the subsystem or pathway that their identifiers have in BiGG, VMH, KEGG or MetaCyc, so a group may be only a fragment of its pathway.

- H2O + NAD + 3-Methylsalicylaldehyde ⇌ NADH + 2 H+ + 3-Methylsalicylate in the cytosol. rxn04723 (EC 1.2.1.-), encoded by 1423736_._4_._peg_._617.
- NAD + (2-Naphthyl)methanol ⇌ NADH + H+ + 2-Naphthaldehyde in the cytosol. (2-naphthyl)methanol:NAD+ oxidoreductase (EC 1.1.1.1), encoded by 1423736_._4_._peg_._1271 or 1423736_._4_._peg_._1272.
- H2O + NAD + 2-Naphthaldehyde ⇌ NADH + 2 H+ + 2-Naphthoic acid in the cytosol. rxn04737 (EC 1.2.1.-), encoded by 1423736_._4_._peg_._617.
- H2O + NAD + Salicylaldehyde ⇌ NADH + 2 H+ + SALC in the cytosol. salicylaldehyde:NAD+ oxidoreductase (EC 1.2.1.-, 1.2.1.65), encoded by 1423736_._4_._peg_._617.
- NAD + 1-Naphthalenemethanol ⇌ NADH + H+ + 1-Naphthaldehyde in the cytosol. 1-hydroxymethylnaphthalene:NAD+ oxidoreductase (EC 1.1.1.1), encoded by 1423736_._4_._peg_._1271 or 1423736_._4_._peg_._1272.
- H2O + NAD + 1-Naphthaldehyde ⇌ NADH + 2 H+ + 1-Naphthoic acid in the cytosol. rxn04727 (EC 1.2.1.-), encoded by 1423736_._4_._peg_._617.
- H2O + NAD + 4-Hydroxymethylsalicylaldehyde ⇌ NADH + 2 H+ + 4-Hydroxymethylsalicylate in the cytosol. rxn04744 (EC 1.2.1.-), encoded by 1423736_._4_._peg_._617.

Genes: 1423736_._4_._peg_._617, 1423736_._4_._peg_._1271, 1423736_._4_._peg_._1272